Leukotriene metabolism in Homo sapiens
Subsystem of blankName (saracardoso/Metabolic_Models), a genome-scale metabolic model of Homo sapiens. It holds 169 reactions and 205 genes.

- H+ + leukotriene C4 → 5-L-gamma-glutamyl + LTD4 in the extracellular. MAR01084 (EC 2.3.2.2), encoded by GGT5 or GGT1 or GGTLC2 or GGT7 or GGT2P or GGTLC1 or GGT6. PMID 6122208. Closed in the default model.
- H2O + LTD4 → glycine + leukotriene E4 in the extracellular. MAR01085 (EC 3.4.13.19), encoded by DPEP1 or DPEP3 or DPEP2. PMID 3563417, 6293969.
- CoA + H+ + N-acetyl-LTE4 ⇌ acetyl-CoA + leukotriene E4 in the cytosol. MAR01088 (EC 2.3.1.-), encoded by ZDHHC6 or HHAT or LPCAT2 or NAT14 or SH3GLB1 or ZDHHC8 or PNPLA3 or NAA10 or PORCN or ZDHHC15 or PLA2G15 or ZDHHC2 or YKT6 or NAT9 or NAA40 or LPCAT3 or NAA50 or NAA60 or LPGAT1 or MBOAT7 or PLAAT2 or NAT10 or ZDHHC4 or ESCO1 or MBOAT2 or NAT8 or LIPT1 or LPCAT1 or ZDHHC7 or ZDHHC5 or ZDHHC1 or ZDHHC12 or ZDHHC3 or ZDHHC19 or NAT16 or ZDHHC16 or ESCO2 or MBOAT1 or LCLAT1 or NAA20 or ZDHHC24 or ZDHHC14 or ZDHHC21 or LPCAT4 or ZDHHC13 or ZDHHC22 or MBOAT4 or ZDHHC20 or DGAT2L6 or ZDHHC23 or SATL1 or ZDHHC17 or ZDHHC9 or ZDHHC11 or GLYATL3 or ZDHHC18 or ZDHHC11B or NAA80. PMID 9870464, 9755286, 10833489, 9526099.
- H+ + leukotriene E4 → 11-trans-LTE4 in the cytosol. MAR01087, no gene assigned.
- CoA + H+ + N-acetyl-LTE4 ⇌ acetyl-CoA + leukotriene E4 in the nucleus. MAR01091 (EC 2.3.1.-), encoded by ZDHHC6 or HHAT or LPCAT2 or NAT14 or SH3GLB1 or ZDHHC8 or PNPLA3 or NAA10 or PORCN or ZDHHC15 or PLA2G15 or ZDHHC2 or YKT6 or NAT9 or NAA40 or LPCAT3 or NAA50 or NAA60 or LPGAT1 or MBOAT7 or PLAAT2 or NAT10 or ZDHHC4 or ESCO1 or MBOAT2 or NAT8 or LIPT1 or LPCAT1 or ZDHHC7 or ZDHHC5 or ZDHHC1 or ZDHHC12 or ZDHHC3 or ZDHHC19 or NAT16 or ZDHHC16 or ESCO2 or MBOAT1 or LCLAT1 or NAA20 or ZDHHC24 or ZDHHC14 or ZDHHC21 or LPCAT4 or ZDHHC13 or ZDHHC22 or MBOAT4 or ZDHHC20 or DGAT2L6 or ZDHHC23 or SATL1 or ZDHHC17 or ZDHHC9 or ZDHHC11 or GLYATL3 or ZDHHC18 or ZDHHC11B or NAA80. PMID 9870464, 9755286, 10833489, 9526099.
- 5,6-epoxytetraene + H2O + NADP+ ⇌ H+ + leukotriene A4 + NADPH + O2 in the cytosol. MAR01093 (EC 1.13.11.31, 1.13.11.34), encoded by ALOX5 or ALOX12. PMID 10224163, 9870464, 11323741.
- H2O + leukotriene A4 → leukotriene B4 in the cytosol. MAR01080 (EC 3.3.2.6, 3.4.11.6), encoded by LTA4H or RNPEP. PMID 6490615, 2995393.
- leukotriene B4 + NAD+ → 12-keto-LTB4 + H+ + NADH in the cytosol. MAR01100 (EC 1.1.1.184), encoded by DHRS4 or CBR1 or CBR3. PMID 9862787, 11368003, 9799565.
- 12-keto-LTB4 + H+ + NADPH + O2 → 12-oxo-20-hydroxy-LTB4 + H2O + NADP+ in the cytosol. MAR01107 (EC 1.14.13.30), encoded by CYP4F11 or CYP4F22 or CYP4F2 or CYP4F8 or CYP4F3. PMID 9799565, 9862787, 11368003.
- 12-oxo-20-hydroxy-LTB4 + H+ + NADPH + O2 → 12-oxo-20-dihydroxy-LTB4 + H2O + NADP+ in the cytosol. MAR01109 (EC 1.14.13.30), encoded by CYP4F11 or CYP4F22 or CYP4F2 or CYP4F8 or CYP4F3. PMID 9799565, 9862787, 11368003.
- 12-oxo-20-dihydroxy-LTB4 + H+ + NADPH + O2 → 12-oxo-20-trihydroxy-LTB4 + H2O + NADP+ in the cytosol. MAR01111 (EC 1.14.13.30), encoded by CYP4F11 or CYP4F22 or CYP4F2 or CYP4F8 or CYP4F3. PMID 9799565, 9862787, 11368003.
- 12-oxo-20-carboxy-LTB4 + H+ + H2O ⇌ 12-oxo-20-trihydroxy-LTB4 in the cytosol. MAR01114, no gene assigned. PMID 9799565, 9862787, 11368003.
- 12,20-dioxo-LTB4 + H2O ⇌ 12-oxo-20-dihydroxy-LTB4 in the cytosol. MAR01113, no gene assigned. PMID 9799565, 9862787, 11368003.
- 12-keto-LTB4 + GSH ⇌ 12-oxo-c-LTB3 in the cytosol. MAR01119 (EC 2.5.1.18), encoded by MGST1 or GSTO2 or GSTP1 or MGST2 or GSTT2 or GSTZ1 or GSTT2B or GSTM1 or GSTM5 or GSTM3 or MGST3 or PTGES or GSTO1 or HPGDS or GSTM4 or GSTA4 or GSTA3 or GSTA5 or GSTK1 or GSTM2 or GSTA1 or GSTA2. PMID 8244977.
- 10,11-dihydro-12R-hydroxy-LTC4 + NADP+ ⇌ 12-oxo-c-LTB3 + H+ + NADPH in the cytosol. MAR01123 (EC 1.1.1.184), encoded by DHRS4 or CBR1 or CBR3. PMID 8244977.
- 12-keto-LTB4 + H+ + NADH → 10,11-dihydro-12-oxo-LTB4 + NAD+ in the cytosol. MAR01228 (EC 1.3.1.-), encoded by PTGR1 or HSD17B12 or TECRL. PMID 9862787, 8244977. Closed in the default model.
- 10,11-dihydro-12-oxo-LTB4 + H+ + NADPH → 10,11-dihydro-LTB4 + NADP+ in the cytosol. MAR01231 (EC 1.1.1.184), encoded by DHRS4 or CBR1 or CBR3. PMID 9862787, 8244977. Closed in the default model.
- 10,11-dihydro-LTB4 + H+ + NADPH + O2 → 20-OH-10,11-dihydro-LTB4 + H2O + NADP+ in the cytosol. MAR01234 (EC 1.14.13.30), encoded by CYP4F11 or CYP4F22 or CYP4F2 or CYP4F8 or CYP4F3. PMID 9862787, 8244977. Closed in the default model.
- 20-OH-10,11-dihydro-LTB4 + H+ + NADPH + O2 → 10,11-dihydro-20-dihydroxy-LTB4 + H2O + NADP+ in the cytosol. MAR01236 (EC 1.14.13.30), encoded by CYP4F11 or CYP4F22 or CYP4F2 or CYP4F8 or CYP4F3. PMID 9862787, 8244977.
- 10,11-dihydro-20-dihydroxy-LTB4 + H+ + NADPH + O2 → 10,11-dihydro-20-trihydroxy-LTB4 + H2O + NADP+ in the cytosol. MAR01238 (EC 1.14.13.30), encoded by CYP4F11 or CYP4F22 or CYP4F2 or CYP4F8 or CYP4F3. PMID 9862787, 8244977.
- 10,11-dihydro-20-trihydroxy-LTB4 ⇌ 20-COOH-10,11-dihydro-LTB4 + H+ + H2O in the cytosol. MAR01241, no gene assigned.
- 20-COOH-10,11-dihydro-LTB4 + NADP+ → 20-COOH-LTB4 + H+ + NADPH in the cytosol. MAR01244 (EC 1.1.1.184), encoded by DHRS4 or CBR1 or CBR3. PMID 9862787, 8847485. Closed in the default model.
- 20-COOH-LTB4 + 2 H+ + NADH ⇌ 20-oxo-LTB4 + H2O + NAD+ in the cytosol. MAR01132 (EC 1.2.1.3), encoded by ALDH3A2 or ALDH2 or ALDH1B1 or ALDH9A1 or ALDH7A1. PMID 9799565, 9862787, 11368003.
- 20-OH-LTB4 + NAD+ ⇌ 20-oxo-LTB4 + H+ + NADH in the cytosol. MAR01129 (EC 1.1.1.1), encoded by ADHFE1 or ADH6 or ADH1A or ADH7 or ADH1B or ADH5 or ADH4 or ADH1C. PMID 9862787, 11368003, 9799565.
- 20-COOH-LTB4 + ATP + CoA → 20-CoA-20-oxo-LTB4 + AMP + PPi in the cytosol. MAR01248 (EC 6.2.1.3), encoded by ACSL4 or ACSBG1 or ACSL3 or ACSBG2 or SLC27A2 or ACSL1 or ACSL6 or ACSL5 or MEIKIN. PMID 9784915. Closed in the default model.
- H+ + leukotriene B4 + NADPH + O2 → 20-OH-LTB4 + H2O + NADP+ in the cytosol. MAR01126 (EC 1.14.13.30), encoded by CYP4F11 or CYP4F22 or CYP4F2 or CYP4F8 or CYP4F3.
- 20-OH-LTB4 + H+ + NADPH + O2 → 20-dihydroxy-LTB4 + H2O + NADP+ in the cytosol. MAR01137 (EC 1.14.13.30), encoded by CYP4F11 or CYP4F22 or CYP4F2 or CYP4F8 or CYP4F3. PMID 9799565, 9862787, 11368003.
- 20-dihydroxy-LTB4 + H+ + NADPH + O2 → 20-trihydroxy-LTB4 + H2O + NADP+ in the cytosol. MAR01139 (EC 1.14.13.30), encoded by CYP4F11 or CYP4F22 or CYP4F2 or CYP4F8 or CYP4F3. PMID 9799565, 9862787, 11368003.
- GSH + leukotriene A4 → leukotriene C4 in the cytosol. MAR01081 (EC 4.4.1.20), encoded by LTC4S. PMID 8052639, 7937884.
- H2O + leukotriene C4 → glutamate + LTD4 in the cytosol. MAR04796 (EC 2.3.2.2), encoded by GGT5 or GGT1 or GGTLC2 or GGT7 or GGT2P or GGT6 or GGTLC3. PMID 1968061. Closed in the default model.
- H2O + leukotriene A4 → 12-epi-LTB4 in the cytosol. MAR01092, no gene assigned.
- H+ + leukotriene A4 + NADPH + O2 → 5,6-epoxytetraene + H2O + NADP+ in the nucleus. MAR01096 (EC 1.13.11.31, 1.13.11.34), encoded by ALOX5 or ALOX12. PMID 10224163, 9870464, 11323741. Closed in the default model.
- 13,14-dihydro-15-oxo-lipoxin A4 + NADP+ ⇌ 15-oxo-lipoxin A4 + H+ + NADPH in the cytosol. MAR01098 (EC 1.1.1.-), encoded by HSD17B14 or HSD3B7 or DHRS2 or HTATIP2 or RDH10 or MDH1B or RDH12 or CBR4 or CTBP1 or RDH13 or BDH2 or HSD11B1L or SDR9C7 or SDR16C5 or HSD11B2 or SDR42E2 or SDR42E1 or WWOX or AKR1C1 or ADH5 or AKR1B10 or HSD17B11 or AKR1C4 or HSD17B8 or AKR1B15 or RDH14. PMID 10837478.
- 15-oxo-lipoxin A4 + H+ + NADH ⇌ lipoxin A4 + NAD+ in the cytosol. MAR01097 (EC 1.1.1.141), encoded by HPGD.
- 13,14-dihydro-15-oxo-lipoxin A4 + H+ + NADPH ⇌ 13,14-dihydro-lipoxin A4 + NADP+ in the cytosol. MAR01099 (EC 1.1.1.141), encoded by HPGD.
- leukotriene B4 + NAD+ → 12-keto-LTB4 + H+ + NADH in the mitochondria. MAR01101 (EC 1.1.1.184), encoded by DHRS4 or CBR1 or CBR3. PMID 9862787, 11368003, 9799565. Closed in the default model.
- 12-keto-LTB4 + GSH ⇌ 12-oxo-c-LTB3 in the mitochondria. MAR01120 (EC 2.5.1.18), encoded by MGST1 or GSTO2 or GSTP1 or MGST2 or GSTT2 or GSTZ1 or GSTT2B or GSTM1 or GSTM5 or GSTM3 or MGST3 or PTGES or GSTO1 or HPGDS or GSTM4 or GSTA4 or GSTA3 or GSTA5 or GSTK1 or GSTM2 or GSTA1 or GSTA2. PMID 8244977.
- 10,11-dihydro-12R-hydroxy-LTC4 + NADP+ ⇌ 12-oxo-c-LTB3 + H+ + NADPH in the mitochondria. MAR01124 (EC 1.1.1.184), encoded by DHRS4 or CBR1 or CBR3. PMID 8244977.
- 12-keto-LTB4 + H+ + NADH → 10,11-dihydro-12-oxo-LTB4 + NAD+ in the mitochondria. MAR01229 (EC 1.3.1.-), encoded by PTGR1 or HSD17B12 or TECRL. PMID 9862787, 8244977. Closed in the default model.
- 10,11-dihydro-12-oxo-LTB4 + H+ + NADPH → 10,11-dihydro-LTB4 + NADP+ in the mitochondria. MAR01232 (EC 1.1.1.184), encoded by DHRS4 or CBR1 or CBR3. PMID 9862787, 8244977. Closed in the default model.
- leukotriene B4 + NADP+ → 12-keto-LTB4 + H+ + NADPH in the mitochondria. MAR01102 (EC 1.1.1.184), encoded by DHRS4 or CBR1 or CBR3. PMID 7929234, 1326548.
- leukotriene B4 + NAD+ → 12-keto-LTB4 + H+ + NADH in the endoplasmic reticulum. MAR01103 (EC 1.1.1.184), encoded by DHRS4 or CBR1 or CBR3. PMID 9862787, 11368003, 9799565.
- 12-keto-LTB4 + H+ + NADPH + O2 → 12-oxo-20-hydroxy-LTB4 + H2O + NADP+ in the endoplasmic reticulum. MAR01108 (EC 1.14.13.30), encoded by CYP4F11 or CYP4F22 or CYP4F2 or CYP4F8 or CYP4F3. PMID 9799565, 9862787, 11368003.
- 12-oxo-20-hydroxy-LTB4 + H+ + NADPH + O2 → 12-oxo-20-dihydroxy-LTB4 + H2O + NADP+ in the endoplasmic reticulum. MAR01110 (EC 1.14.13.30), encoded by CYP4F11 or CYP4F22 or CYP4F2 or CYP4F8 or CYP4F3. PMID 9799565, 9862787, 11368003.
- 12-oxo-20-dihydroxy-LTB4 + H+ + NADPH + O2 → 12-oxo-20-trihydroxy-LTB4 + H2O + NADP+ in the endoplasmic reticulum. MAR01112 (EC 1.14.13.30), encoded by CYP4F11 or CYP4F22 or CYP4F2 or CYP4F8 or CYP4F3. PMID 9799565, 9862787, 11368003.
- 12-oxo-20-carboxy-LTB4 + H+ + H2O ⇌ 12-oxo-20-trihydroxy-LTB4 in the endoplasmic reticulum. MAR01115, no gene assigned. PMID 9799565, 9862787, 11368003.
- 12-keto-LTB4 + GSH ⇌ 12-oxo-c-LTB3 in the endoplasmic reticulum. MAR01121 (EC 2.5.1.18), encoded by MGST1 or GSTO2 or GSTP1 or MGST2 or GSTT2 or GSTZ1 or GSTT2B or GSTM1 or GSTM5 or GSTM3 or MGST3 or PTGES or GSTO1 or HPGDS or GSTM4 or GSTA4 or GSTA3 or GSTA5 or GSTK1 or GSTM2 or GSTA1 or GSTA2. PMID 8244977.
- leukotriene B4 + NADP+ → 12-keto-LTB4 + H+ + NADPH in the peroxisome. MAR01105 (EC 1.1.1.184), encoded by DHRS4 or CBR1 or CBR3. PMID 7929234, 1326548.
- 12-keto-LTB4 + GSH ⇌ 12-oxo-c-LTB3 in the peroxisome. MAR01122 (EC 2.5.1.18), encoded by MGST1 or GSTO2 or GSTP1 or MGST2 or GSTT2 or GSTZ1 or GSTT2B or GSTM1 or GSTM5 or GSTM3 or MGST3 or PTGES or GSTO1 or HPGDS or GSTM4 or GSTA4 or GSTA3 or GSTA5 or GSTK1 or GSTM2 or GSTA1 or GSTA2. PMID 8244977.
- 10,11-dihydro-12R-hydroxy-LTC4 + NADP+ ⇌ 12-oxo-c-LTB3 + H+ + NADPH in the peroxisome. MAR01125 (EC 1.1.1.184), encoded by DHRS4 or CBR1 or CBR3. PMID 8244977.
- 12-keto-LTB4 + H+ + NADH → 10,11-dihydro-12-oxo-LTB4 + NAD+ in the peroxisome. MAR01230 (EC 1.3.1.-), encoded by PTGR1 or HSD17B12 or TECRL. PMID 9862787, 8244977.
- 10,11-dihydro-12-oxo-LTB4 + H+ + NADPH → 10,11-dihydro-LTB4 + NADP+ in the peroxisome. MAR01233 (EC 1.1.1.184), encoded by DHRS4 or CBR1 or CBR3. PMID 9862787, 8244977. Closed in the default model.
- 10,11-dihydro-12-epi-LTB4 + NADP+ ⇌ 10,11-dihydro-12-oxo-LTB4 + H+ + NADPH in the peroxisome. MAR01282 (EC 1.1.1.184), encoded by DHRS4 or CBR1 or CBR3.
- leukotriene B4 + NAD+ → 12-keto-LTB4 + H+ + NADH in the peroxisome. MAR01106 (EC 1.1.1.184), encoded by DHRS4 or CBR1 or CBR3. PMID 9862787, 11368003, 9799565. Closed in the default model.
- 12-oxo-10,11-dihydro-20-COOH-LTB4 + NADP+ ⇌ 12-oxo-20-carboxy-LTB4 + H+ + NADPH in the cytosol. MAR01116 (EC 1.1.1.184), encoded by DHRS4 or CBR1 or CBR3. PMID 8244977, 9862787.
- 12-oxo-10,11-dihydro-20-COOH-LTB4 + NADP+ ⇌ 12-oxo-20-carboxy-LTB4 + H+ + NADPH in the endoplasmic reticulum. MAR01117 (EC 1.1.1.184), encoded by DHRS4 or CBR1 or CBR3. PMID 8244977, 9862787.
- H+ + leukotriene B4 + NADPH + O2 → 20-OH-LTB4 + H2O + NADP+ in the mitochondria. MAR01127 (EC 1.14.13.30), encoded by CYP4F11 or CYP4F22 or CYP4F2 or CYP4F8 or CYP4F3.
- 20-OH-LTB4 + NAD+ ⇌ 20-oxo-LTB4 + H+ + NADH in the mitochondria. MAR01130 (EC 1.1.1.1), encoded by ADHFE1 or ADH6 or ADH1A or ADH7 or ADH1B or ADH5 or ADH4 or ADH1C. PMID 9862787, 11368003, 9799565.
- 20-COOH-LTB4 + 2 H+ + NADH ⇌ 20-oxo-LTB4 + H2O + NAD+ in the mitochondria. MAR01133 (EC 1.2.1.3), encoded by ALDH3A2 or ALDH2 or ALDH1B1 or ALDH9A1 or ALDH7A1. PMID 9799565, 9862787, 11368003.
- H+ + leukotriene B4 + NADPH + O2 → 20-OH-LTB4 + H2O + NADP+ in the endoplasmic reticulum. MAR01128 (EC 1.14.13.30), encoded by CYP4F11 or CYP4F22 or CYP4F2 or CYP4F8 or CYP4F3. Closed in the default model.
- 20-OH-LTB4 + NAD+ → 20-oxo-LTB4 + H+ + NADH in the endoplasmic reticulum. MAR01131 (EC 1.1.1.1), encoded by ADHFE1 or ADH6 or ADH1A or ADH7 or ADH1B or ADH5 or ADH4 or ADH1C. PMID 9862787, 11368003, 9799565. Closed in the default model.
- 20-OH-LTB4 + H+ + NADPH + O2 → 20-dihydroxy-LTB4 + H2O + NADP+ in the endoplasmic reticulum. MAR01138 (EC 1.14.13.30), encoded by CYP4F11 or CYP4F22 or CYP4F2 or CYP4F8 or CYP4F3. PMID 9799565, 9862787, 11368003. Closed in the default model.
- 20-dihydroxy-LTB4 → 20-oxo-LTB4 + H2O in the endoplasmic reticulum. MAR01136, no gene assigned. PMID 9799565, 9862787, 11368003. Closed in the default model.
- 20-dihydroxy-LTB4 + H+ + NADPH + O2 → 20-trihydroxy-LTB4 + H2O + NADP+ in the endoplasmic reticulum. MAR01140 (EC 1.14.13.30), encoded by CYP4F11 or CYP4F22 or CYP4F2 or CYP4F8 or CYP4F3. PMID 9799565, 9862787, 11368003. Closed in the default model.
- 20-COOH-LTB4 + 2 H+ + NADH → 20-oxo-LTB4 + H2O + NAD+ in the endoplasmic reticulum. MAR01134 (EC 1.2.1.3), encoded by ALDH3A2 or ALDH2 or ALDH1B1 or ALDH9A1 or ALDH7A1. PMID 9799565, 9862787, 11368003. Closed in the default model.
- 20-COOH-LTB4 + H+ + H2O → 20-trihydroxy-LTB4 in the endoplasmic reticulum. MAR01142, no gene assigned. PMID 9799565, 9862787, 11368003. Closed in the default model.
- 5-oxo-6-trans-LTB4 + H+ + NADPH ⇌ 6-trans-LTB4 + NADP+ in the cytosol. MAR01146 (EC 1.1.1.184), encoded by DHRS4 or CBR1 or CBR3. PMID 9694844.
- 5-oxo-6-trans-LTB4 + H+ + NADPH ⇌ 6-trans-LTB4 + NADP+ in the mitochondria. MAR01147 (EC 1.1.1.184), encoded by DHRS4 or CBR1 or CBR3. PMID 9694844.
- 5-oxo-6-trans-LTB4 + H+ + NADPH ⇌ 6-trans-LTB4 + NADP+ in the peroxisome. MAR01148 (EC 1.1.1.184), encoded by DHRS4 or CBR1 or CBR3. PMID 9694844.
- 5-oxo-6-trans-LTB4 + H+ + NADPH ⇌ 6,7-dihydro-5-oxo-LTB4 + NADP+ in the cytosol. MAR01149, encoded by CYP3A43 or CYP2D6 or CYP3A5 or CYP2C18 or CYP2E1 or CYP2J2 or CYP19A1 or CYP1B1 or CYP2C9 or CYP2C8 or CYP1A1 or CYP1A2 or CYP4B1 or CYP2U1 or CYP3A4 or CYP3A7 or CYP2S1 or CYP4F11 or CYP4Z1 or CYP4F12 or CYP4X1 or CYP4F8 or CYP2B6 or CYP2F1 or CYP2A13 or CYP2A7 or CYP2A6 or CYP3A7-CYP3A51P.
- 6,7-dihydro-5-oxo-LTB4 + H+ + NADPH ⇌ 6,7-dihydro-LTB4 + NADP+ in the cytosol. MAR01153 (EC 1.14.14.1), encoded by CYP3A43 or CYP2D6 or CYP3A5 or CYP2C18 or CYP2E1 or CYP2J2 or CYP19A1 or CYP1B1 or CYP2C9 or CYP2C8 or CYP1A1 or CYP1A2 or CYP4B1 or CYP2U1 or CYP3A4 or CYP3A7 or CYP2C19 or CYP2S1 or CYP4F11 or CYP4Z1 or CYP4F12 or CYP4X1 or CYP4F8 or CYP2B6 or CYP2F1 or CYP2A13 or CYP2A7 or CYP2A6 or CYP3A7-CYP3A51P. PMID 9694844.
- 5-oxo-12(R)-hydroxy-eicosa-(8E,10E,14Z)-trienoyl-CoA + AMP + PPi ⇌ 6,7-dihydro-5-oxo-LTB4 + ATP + CoA in the cytosol. MAR01157 (EC 6.2.1.3), encoded by ACSL4 or ACSBG1 or ACSL3 or ACSBG2 or SLC27A2 or ACSL1 or ACSL6 or ACSL5 or MEIKIN. PMID 9784915.
- 5-oxo-6-trans-LTB4 + H+ + NADPH ⇌ 6,7-dihydro-5-oxo-LTB4 + NADP+ in the mitochondria. MAR01150, encoded by CYP3A43 or CYP2D6 or CYP3A5 or CYP2C18 or CYP2E1 or CYP2J2 or CYP19A1 or CYP1B1 or CYP2C9 or CYP2C8 or CYP1A1 or CYP1A2 or CYP4B1 or CYP2U1 or CYP3A4 or CYP3A7 or CYP2S1 or CYP4F11 or CYP4Z1 or CYP4F12 or CYP4X1 or CYP4F8 or CYP2B6 or CYP2F1 or CYP2A13 or CYP2A7 or CYP2A6 or CYP3A7-CYP3A51P.
- 6,7-dihydro-5-oxo-LTB4 + H+ + NADPH ⇌ 6,7-dihydro-LTB4 + NADP+ in the mitochondria. MAR01154 (EC 1.14.14.1), encoded by CYP3A43 or CYP2D6 or CYP3A5 or CYP2C18 or CYP2E1 or CYP2J2 or CYP19A1 or CYP1B1 or CYP2C9 or CYP2C8 or CYP1A1 or CYP1A2 or CYP4B1 or CYP2U1 or CYP3A4 or CYP3A7 or CYP2C19 or CYP2S1 or CYP4F11 or CYP4Z1 or CYP4F12 or CYP4X1 or CYP4F8 or CYP2B6 or CYP2F1 or CYP2A13 or CYP2A7 or CYP2A6 or CYP3A7-CYP3A51P. PMID 9694844.
- 5-oxo-6-trans-LTB4 + H+ + NADPH ⇌ 6,7-dihydro-5-oxo-LTB4 + NADP+ in the endoplasmic reticulum. MAR01151, encoded by CYP3A43 or CYP2D6 or CYP3A5 or CYP2C18 or CYP2E1 or CYP2J2 or CYP19A1 or CYP1B1 or CYP2C9 or CYP2C8 or CYP1A1 or CYP1A2 or CYP4B1 or CYP2U1 or CYP3A4 or CYP3A7 or CYP2S1 or CYP4F11 or CYP4Z1 or CYP4F12 or CYP4X1 or CYP4F8 or CYP2B6 or CYP2F1 or CYP2A13 or CYP2A7 or CYP2A6 or CYP3A7-CYP3A51P.
- 6,7-dihydro-5-oxo-LTB4 + H+ + NADPH ⇌ 6,7-dihydro-LTB4 + NADP+ in the endoplasmic reticulum. MAR01155 (EC 1.14.14.1), encoded by CYP3A43 or CYP2D6 or CYP3A5 or CYP2C18 or CYP2E1 or CYP2J2 or CYP19A1 or CYP1B1 or CYP2C9 or CYP2C8 or CYP1A1 or CYP1A2 or CYP4B1 or CYP2U1 or CYP3A4 or CYP3A7 or CYP2C19 or CYP2S1 or CYP4F11 or CYP4Z1 or CYP4F12 or CYP4X1 or CYP4F8 or CYP2B6 or CYP2F1 or CYP2A13 or CYP2A7 or CYP2A6 or CYP3A7-CYP3A51P. PMID 9694844.
- 5-oxo-12(R)-hydroxy-eicosa-(8E,10E,14Z)-trienoyl-CoA + AMP + PPi ⇌ 6,7-dihydro-5-oxo-LTB4 + ATP + CoA in the endoplasmic reticulum. MAR01159 (EC 6.2.1.3), encoded by ACSL4 or ACSBG1 or ACSL3 or ACSBG2 or SLC27A2 or ACSL1 or ACSL6 or ACSL5 or MEIKIN. PMID 9784915.
- 5-oxo-6-trans-LTB4 + H+ + NADPH ⇌ 6,7-dihydro-5-oxo-LTB4 + NADP+ in the peroxisome. MAR01152, encoded by CYP3A43 or CYP2D6 or CYP3A5 or CYP2C18 or CYP2E1 or CYP2J2 or CYP19A1 or CYP1B1 or CYP2C9 or CYP2C8 or CYP1A1 or CYP1A2 or CYP4B1 or CYP2U1 or CYP3A4 or CYP3A7 or CYP2S1 or CYP4F11 or CYP4Z1 or CYP4F12 or CYP4X1 or CYP4F8 or CYP2B6 or CYP2F1 or CYP2A13 or CYP2A7 or CYP2A6 or CYP3A7-CYP3A51P.
- 6,7-dihydro-5-oxo-LTB4 + H+ + NADPH ⇌ 6,7-dihydro-LTB4 + NADP+ in the peroxisome. MAR01156 (EC 1.14.14.1), encoded by CYP3A43 or CYP2D6 or CYP3A5 or CYP2C18 or CYP2E1 or CYP2J2 or CYP19A1 or CYP1B1 or CYP2C9 or CYP2C8 or CYP1A1 or CYP1A2 or CYP4B1 or CYP2U1 or CYP3A4 or CYP3A7 or CYP2C19 or CYP2S1 or CYP4F11 or CYP4Z1 or CYP4F12 or CYP4X1 or CYP4F8 or CYP2B6 or CYP2F1 or CYP2A13 or CYP2A7 or CYP2A6 or CYP3A7-CYP3A51P. PMID 9694844.
- 5-oxo-12(R)-hydroxy-eicosa-(8E,10E,14Z)-trienoyl-CoA + AMP + PPi → 6,7-dihydro-5-oxo-LTB4 + ATP + CoA in the mitochondria. MAR01158 (EC 6.2.1.3), encoded by ACSL4 or ACSBG1 or ACSL3 or ACSBG2 or SLC27A2 or ACSL1 or ACSL6 or ACSL5 or MEIKIN. PMID 9784915. Closed in the default model.
- 5-oxo-12(R)-hydroxy-eicosa-(8E,10E,14Z)-trienoyl-CoA + AMP + PPi → 6,7-dihydro-5-oxo-LTB4 + ATP + CoA in the peroxisome. MAR01160 (EC 6.2.1.3), encoded by ACSL4 or ACSBG1 or ACSL3 or ACSBG2 or SLC27A2 or ACSL1 or ACSL6 or ACSL5 or MEIKIN. PMID 9784915. Closed in the default model.
- 5-oxo-12(R)-hydroxy-eicosa-(8E,10E,14Z)-trienoyl-CoA + O2 → 5-oxo-12(R)-hydroxy-eicosa-(2E,8E,10E,14Z)-tetraenoyl-CoA + H2O2 in the mitochondria. MAR01161 (EC 1.3.3.6), encoded by ACOX3 or ACOX1. PMID 7649996.
- 5-oxo-12(R)-hydroxy-eicosa-(2E,8E,10E,14Z)-tetraenoyl-CoA + H2O → 3(S),12(R)-dihydroxy-5-oxo-eicosa-(8E,10E,14Z)-trienoyl-CoA in the mitochondria. MAR01163 (EC 4.2.1.17), encoded by HADHA and EHHADH and ECHS1. PMID 7649996.
- 3(S),12(R)-dihydroxy-5-oxo-eicosa-(8E,10E,14Z)-trienoyl-CoA + NAD+ → 3,5-dioxo-12(R)-hydroxy-eicosa-(8E,10E,14Z)-trienoyl-CoA + H+ + NADH in the mitochondria. MAR01165 (EC 1.1.1.35, 1.1.1.211), encoded by HSD17B10 and HADHA and HADH. PMID 7649996.
- 3,5-dioxo-12(R)-hydroxy-eicosa-(8E,10E,14Z)-trienoyl-CoA + CoA → 3-oxo-10(R)-hydroxy-octadeca-(6E,8E,12Z)-trienoyl-CoA + acetyl-CoA in the mitochondria. MAR01167 (EC 2.3.1.16, 1.1.1.211), encoded by HADHA and HADHB and ACAA2. PMID 7649996.
- 3-oxo-10(R)-hydroxy-octadeca-(6E,8E,12Z)-trienoyl-CoA + H2O → 3-oxo-10(R)-hydroxy-octadeca-(6E,8E,12Z)-trienoate + CoA + H+ in the mitochondria. MAR01170 (EC 3.1.2.2), encoded by ACOT7 or ACOT2 or BAAT or ACOT4 or ACOT1 or ACOT6. PMID 11673457.
- 5-oxo-12(R)-hydroxy-eicosa-(8E,10E,14Z)-trienoyl-CoA + O2 → 5-oxo-12(R)-hydroxy-eicosa-(2E,8E,10E,14Z)-tetraenoyl-CoA + H2O2 in the peroxisome. MAR01162 (EC 1.3.3.6), encoded by ACOX3 or ACOX1. PMID 7649996.
- 5-oxo-12(R)-hydroxy-eicosa-(2E,8E,10E,14Z)-tetraenoyl-CoA + H2O → 3(S),12(R)-dihydroxy-5-oxo-eicosa-(8E,10E,14Z)-trienoyl-CoA in the peroxisome. MAR01164 (EC 4.2.1.17), encoded by HADHA and EHHADH and ECI1 and ECI2. PMID 7649996.
- 3(S),12(R)-dihydroxy-5-oxo-eicosa-(8E,10E,14Z)-trienoyl-CoA + NAD+ → 3,5-dioxo-12(R)-hydroxy-eicosa-(8E,10E,14Z)-trienoyl-CoA + H+ + NADH in the peroxisome. MAR01166 (EC 1.1.1.35, 1.1.1.211), encoded by ACAA1 and EHHADH and HSD17B4. PMID 7649996.
- 3,5-dioxo-12(R)-hydroxy-eicosa-(8E,10E,14Z)-trienoyl-CoA + CoA → 3-oxo-10(R)-hydroxy-octadeca-(6E,8E,12Z)-trienoyl-CoA + acetyl-CoA in the peroxisome. MAR01168 (EC 2.3.1.16), encoded by ACAA1 and MYO5B. PMID 7649996.
- 3-oxo-10(R)-hydroxy-octadeca-(6E,8E,12Z)-trienoyl-CoA + H2O → 3-oxo-10(R)-hydroxy-octadeca-(6E,8E,12Z)-trienoate + CoA + H+ in the peroxisome. MAR01171 (EC 3.1.2.2), encoded by ACOT7 or ACOT2 or BAAT or ACOT4 or ACOT1 or ACOT6. PMID 11673457.
- 5-oxo-(6E)-12-epi-LTB4 ⇌ 5-oxo-12-HETE in the cytosol. MAR01186, no gene assigned. PMID 1326548, 7929234.
- 5-oxo-(6E)-12-epi-LTB4 + H+ + NADPH ⇌ 6-trans-12-epi-LTB4 + NADP+ in the cytosol. MAR01190 (EC 1.1.1.184), encoded by DHRS4 or CBR1 or CBR3. PMID 9694844.
- 5-oxo-(6E)-12-epi-LTB4 + H+ + NADPH ⇌ 6-trans-12-epi-LTB4 + NADP+ in the mitochondria. MAR01191 (EC 1.1.1.184), encoded by DHRS4 or CBR1 or CBR3. PMID 9694844.
- 5-oxo-(6E)-12-epi-LTB4 + H+ + NADPH ⇌ 6-trans-12-epi-LTB4 + NADP+ in the peroxisome. MAR01192 (EC 1.1.1.184), encoded by DHRS4 or CBR1 or CBR3. PMID 9694844.
- 5-oxo-(6E)-12-epi-LTB4 + H+ + NADPH ⇌ 6,7-dihydro-5-oxo-12-epi-LTB4 + NADP+ in the cytosol. MAR01193 (EC 1.14.14.1), encoded by CYP3A43 or CYP2D6 or CYP3A5 or CYP2C18 or CYP2E1 or CYP2J2 or CYP19A1 or CYP1B1 or CYP2C9 or CYP2C8 or CYP1A1 or CYP1A2 or CYP4B1 or CYP2U1 or CYP3A4 or CYP3A7 or CYP2C19 or CYP2S1 or CYP4F11 or CYP4Z1 or CYP4F12 or CYP4X1 or CYP4F8 or CYP2B6 or CYP2F1 or CYP2A13 or CYP2A7 or CYP2A6 or CYP3A7-CYP3A51P. PMID 9694844.
- 6,7-dihydro-12-epi-LTB4 + NADP+ ⇌ 6,7-dihydro-5-oxo-12-epi-LTB4 + H+ + NADPH in the cytosol. MAR01197, no gene assigned.
- 5-oxo-12(S)-hydroxy-eicosa-(8E,10E,14Z)-trienoyl-CoA + AMP + PPi ⇌ 6,7-dihydro-5-oxo-12-epi-LTB4 + ATP + CoA in the cytosol. MAR01200 (EC 6.2.1.3), encoded by ACSL4 or ACSBG1 or ACSL3 or ACSBG2 or SLC27A2 or ACSL1 or ACSL6 or ACSL5 or MEIKIN. PMID 9784915.
- 5-oxo-(6E)-12-epi-LTB4 + H+ + NADPH ⇌ 6,7-dihydro-5-oxo-12-epi-LTB4 + NADP+ in the mitochondria. MAR01194 (EC 1.14.14.1), encoded by CYP3A43 or CYP2D6 or CYP3A5 or CYP2C18 or CYP2E1 or CYP2J2 or CYP19A1 or CYP1B1 or CYP2C9 or CYP2C8 or CYP1A1 or CYP1A2 or CYP4B1 or CYP2U1 or CYP3A4 or CYP3A7 or CYP2C19 or CYP2S1 or CYP4F11 or CYP4Z1 or CYP4F12 or CYP4X1 or CYP4F8 or CYP2B6 or CYP2F1 or CYP2A13 or CYP2A7 or CYP2A6 or CYP3A7-CYP3A51P. PMID 9694844.
- 6,7-dihydro-12-epi-LTB4 + NADP+ ⇌ 6,7-dihydro-5-oxo-12-epi-LTB4 + H+ + NADPH in the mitochondria. MAR01198, no gene assigned.
- 5-oxo-12(S)-hydroxy-eicosa-(8E,10E,14Z)-trienoyl-CoA + AMP + PPi ⇌ 6,7-dihydro-5-oxo-12-epi-LTB4 + ATP + CoA in the mitochondria. MAR01201 (EC 6.2.1.3), encoded by ACSL4 or ACSBG1 or ACSL3 or ACSBG2 or SLC27A2 or ACSL1 or ACSL6 or ACSL5 or MEIKIN. PMID 9784915.
- 5-oxo-(6E)-12-epi-LTB4 + H+ + NADPH ⇌ 6,7-dihydro-5-oxo-12-epi-LTB4 + NADP+ in the endoplasmic reticulum. MAR01195 (EC 1.14.14.1), encoded by CYP3A43 or CYP2D6 or CYP3A5 or CYP2C18 or CYP2E1 or CYP2J2 or CYP19A1 or CYP1B1 or CYP2C9 or CYP2C8 or CYP1A1 or CYP1A2 or CYP4B1 or CYP2U1 or CYP3A4 or CYP3A7 or CYP2C19 or CYP2S1 or CYP4F11 or CYP4Z1 or CYP4F12 or CYP4X1 or CYP4F8 or CYP2B6 or CYP2F1 or CYP2A13 or CYP2A7 or CYP2A6 or CYP3A7-CYP3A51P. PMID 9694844.
- 5-oxo-12(S)-hydroxy-eicosa-(8E,10E,14Z)-trienoyl-CoA + AMP + PPi ⇌ 6,7-dihydro-5-oxo-12-epi-LTB4 + ATP + CoA in the endoplasmic reticulum. MAR01202 (EC 6.2.1.3), encoded by ACSL4 or ACSBG1 or ACSL3 or ACSBG2 or SLC27A2 or ACSL1 or ACSL6 or ACSL5 or MEIKIN. PMID 9784915.
- 5-oxo-(6E)-12-epi-LTB4 + H+ + NADPH ⇌ 6,7-dihydro-5-oxo-12-epi-LTB4 + NADP+ in the peroxisome. MAR01196 (EC 1.14.14.1), encoded by CYP3A43 or CYP2D6 or CYP3A5 or CYP2C18 or CYP2E1 or CYP2J2 or CYP19A1 or CYP1B1 or CYP2C9 or CYP2C8 or CYP1A1 or CYP1A2 or CYP4B1 or CYP2U1 or CYP3A4 or CYP3A7 or CYP2C19 or CYP2S1 or CYP4F11 or CYP4Z1 or CYP4F12 or CYP4X1 or CYP4F8 or CYP2B6 or CYP2F1 or CYP2A13 or CYP2A7 or CYP2A6 or CYP3A7-CYP3A51P. PMID 9694844.
- 6,7-dihydro-12-epi-LTB4 + NADP+ ⇌ 6,7-dihydro-5-oxo-12-epi-LTB4 + H+ + NADPH in the peroxisome. MAR01199, no gene assigned.
- 5-oxo-12(S)-hydroxy-eicosa-(8E,10E,14Z)-trienoyl-CoA + AMP + PPi ⇌ 6,7-dihydro-5-oxo-12-epi-LTB4 + ATP + CoA in the peroxisome. MAR01203 (EC 6.2.1.3), encoded by ACSL4 or ACSBG1 or ACSL3 or ACSBG2 or SLC27A2 or ACSL1 or ACSL6 or ACSL5 or MEIKIN. PMID 9784915.
- 5-oxo-12(S)-hydroxy-eicosa-(8E,10E,14Z)-trienoyl-CoA + O2 → 5-oxo-12(S)-hydroxy-eicosa-(2E,8E,10E,14Z)-tetraenoyl-CoA + H2O2 in the mitochondria. MAR01204 (EC 1.3.3.6), encoded by ACOX3 or ACOX1. PMID 7649996.
- 5-oxo-12(S)-hydroxy-eicosa-(2E,8E,10E,14Z)-tetraenoyl-CoA + H2O → 3(S),12(S)-dihydroxy-5-oxo-eicosa-(8E,10E,14Z)-trienoyl-CoA in the mitochondria. MAR01206 (EC 4.2.1.17), encoded by HADHA and EHHADH and ECHS1. PMID 7649996.
- 3(S),12(S)-dihydroxy-5-oxo-eicosa-(8E,10E,14Z)-trienoyl-CoA + NAD+ → 3,5-dioxo-12(S)-hydroxy-eicosa-(8E,10E,14Z)-trienoyl-CoA + H+ + NADH in the mitochondria. MAR01208 (EC 1.1.1.35, 1.1.1.211), encoded by HSD17B10 and HADHA and HADH. PMID 7649996.
- 3,5-dioxo-12(S)-hydroxy-eicosa-(8E,10E,14Z)-trienoyl-CoA + CoA → 3-oxo-10(S)-hydroxy-octadeca-(6E,8E,12Z)-trienoyl-CoA + acetyl-CoA in the mitochondria. MAR01210 (EC 2.3.1.16, 1.1.1.211), encoded by HADHA and HADHB and ACAA2. PMID 7649996.
- 3-oxo-10(S)-hydroxy-octadeca-(6E,8E,12Z)-trienoyl-CoA + H2O → 3-oxo-10(S)-hydroxy-octadeca-(6E,8E,12Z)-trienoate + CoA + H+ in the mitochondria. MAR01212 (EC 3.1.2.2), encoded by ACOT7 or ACOT2 or BAAT or ACOT4 or ACOT1 or ACOT6. PMID 11673457.
- 5-oxo-12(S)-hydroxy-eicosa-(8E,10E,14Z)-trienoyl-CoA + O2 → 5-oxo-12(S)-hydroxy-eicosa-(2E,8E,10E,14Z)-tetraenoyl-CoA + H2O2 in the peroxisome. MAR01205 (EC 1.3.3.6), encoded by ACOX3 or ACOX1. PMID 7649996.
- 5-oxo-12(S)-hydroxy-eicosa-(2E,8E,10E,14Z)-tetraenoyl-CoA + H2O → 3(S),12(S)-dihydroxy-5-oxo-eicosa-(8E,10E,14Z)-trienoyl-CoA in the peroxisome. MAR01207 (EC 4.2.1.17), encoded by HADHA and EHHADH and ECI1 and ECI2. PMID 7649996.
- 3(S),12(S)-dihydroxy-5-oxo-eicosa-(8E,10E,14Z)-trienoyl-CoA + NAD+ → 3,5-dioxo-12(S)-hydroxy-eicosa-(8E,10E,14Z)-trienoyl-CoA + H+ + NADH in the peroxisome. MAR01209 (EC 1.1.1.35, 1.1.1.211), encoded by ACAA1 and EHHADH and HSD17B4. PMID 7649996.
- 3,5-dioxo-12(S)-hydroxy-eicosa-(8E,10E,14Z)-trienoyl-CoA + CoA → 3-oxo-10(S)-hydroxy-octadeca-(6E,8E,12Z)-trienoyl-CoA + acetyl-CoA in the peroxisome. MAR01211 (EC 2.3.1.16), encoded by ACAA1 and MYO5B. PMID 7649996.
- 3-oxo-10(S)-hydroxy-octadeca-(6E,8E,12Z)-trienoyl-CoA + H2O → 3-oxo-10(S)-hydroxy-octadeca-(6E,8E,12Z)-trienoate + CoA + H+ in the peroxisome. MAR01213 (EC 3.1.2.2), encoded by ACOT7 or ACOT2 or BAAT or ACOT4 or ACOT1 or ACOT6. PMID 11673457.
- 20-COOH-10,11-dihydro-LTB4 + NADP+ → 20-COOH-LTB4 + H+ + NADPH in the mitochondria. MAR01245 (EC 1.1.1.184), encoded by DHRS4 or CBR1 or CBR3. PMID 9862787, 8847485.
- 20-COOH-LTB4 + CoA + FAD + H2O + NAD+ → 18-COOH-LTB4 + acetyl-CoA + FADH2 + H+ + NADH in the mitochondria. MAR01247, no gene assigned.
- 20-COOH-LTB4 + ATP + CoA ⇌ 20-CoA-20-oxo-LTB4 + AMP + PPi in the mitochondria. MAR01249 (EC 6.2.1.3), encoded by ACSL4 or ACSBG1 or ACSL3 or ACSBG2 or SLC27A2 or ACSL1 or ACSL6 or ACSL5 or MEIKIN. PMID 9784915.
- 20-CoA-20-oxo-LTB4 + O2 → (18E)-20-oxo-20-CoA-LTB4 + H2O2 in the mitochondria. MAR01253 (EC 1.3.3.6), encoded by ACOX3 or ACOX1. PMID 12054595.
- (18E)-20-oxo-20-CoA-LTB4 + H2O → 20-CoA-20-oxo-18r-hydroxy-LTB4 in the mitochondria. MAR01255 (EC 4.2.1.17), encoded by HADHA and EHHADH and ECHS1. PMID 12054595.
- 20-CoA-20-oxo-18r-hydroxy-LTB4 + NAD+ → 18,20-dioxo-20-CoA-LTB4 + H+ + NADH in the mitochondria. MAR01257 (EC 1.1.1.35, 1.1.1.211), encoded by HSD17B10 and HADHA and HADH. PMID 12054595.
- 18,20-dioxo-20-CoA-LTB4 + CoA → 18-CoA-18-oxo-dinor-LTB4 + acetyl-CoA in the mitochondria. MAR01259 (EC 2.3.1.16, 1.1.1.211), encoded by HADHA and HADHB and ACAA2. PMID 12054595.
- 18-CoA-18-oxo-dinor-LTB4 + H2O → CoA + H+ + omega-carboxy-trinor-LTB4 in the mitochondria. MAR01261 (EC 3.1.2.2), encoded by ACOT7 or ACOT2 or BAAT or ACOT4 or ACOT1 or ACOT6. PMID 11673457.
- 20-COOH-10,11-dihydro-LTB4 + NADP+ → 20-COOH-LTB4 + H+ + NADPH in the peroxisome. MAR01246 (EC 1.1.1.184), encoded by DHRS4 or CBR1 or CBR3. PMID 9862787, 8847485. Closed in the default model.
- 20-COOH-LTB4 + ATP + CoA ⇌ 20-CoA-20-oxo-LTB4 + AMP + PPi in the peroxisome. MAR01251 (EC 6.2.1.3), encoded by ACSL4 or ACSBG1 or ACSL3 or ACSBG2 or SLC27A2 or ACSL1 or ACSL6 or ACSL5 or MEIKIN. PMID 9784915.
- 20-CoA-20-oxo-LTB4 + O2 → (18E)-20-oxo-20-CoA-LTB4 + H2O2 in the peroxisome. MAR01254 (EC 1.3.3.6), encoded by ACOX3 or ACOX1. PMID 12054595.
- (18E)-20-oxo-20-CoA-LTB4 + H2O → 20-CoA-20-oxo-18r-hydroxy-LTB4 in the peroxisome. MAR01256 (EC 4.2.1.17), encoded by HADHA and EHHADH and ECI1 and ECI2. PMID 12054595.
- 20-CoA-20-oxo-18r-hydroxy-LTB4 + NAD+ → 18,20-dioxo-20-CoA-LTB4 + H+ + NADH in the peroxisome. MAR01258 (EC 1.1.1.35, 1.1.1.211), encoded by ACAA1 and EHHADH and HSD17B4. PMID 12054595.
- 18,20-dioxo-20-CoA-LTB4 + CoA → 18-CoA-18-oxo-dinor-LTB4 + acetyl-CoA in the peroxisome. MAR01260 (EC 2.3.1.16), encoded by ACAA1 and MYO5B. PMID 12054595.
- 18-CoA-18-oxo-dinor-LTB4 + H2O → CoA + H+ + omega-carboxy-trinor-LTB4 in the peroxisome. MAR01262 (EC 3.1.2.2), encoded by ACOT7 or ACOT2 or BAAT or ACOT4 or ACOT1 or ACOT6. PMID 11673457.
- 20-COOH-LTB4 + ATP + CoA → 20-CoA-20-oxo-LTB4 + AMP + PPi in the endoplasmic reticulum. MAR01250 (EC 6.2.1.3), encoded by ACSL4 or ACSBG1 or ACSL3 or ACSBG2 or SLC27A2 or ACSL1 or ACSL6 or ACSL5 or MEIKIN. PMID 9784915. Closed in the default model.
- 10,11-dihydro-LTB4-CoA + AMP + PPi → 10,11-dihydro-LTB4 + ATP + CoA in the cytosol. MAR01263 (EC 6.2.1.3), encoded by ACSL4 or ACSBG1 or ACSL3 or ACSBG2 or SLC27A2 or ACSL1 or ACSL6 or ACSL5 or MEIKIN. PMID 9784915. Closed in the default model.
- 10,11-dihydro-LTB4-CoA + AMP + PPi → 10,11-dihydro-LTB4 + ATP + CoA in the mitochondria. MAR01264 (EC 6.2.1.3), encoded by ACSL4 or ACSBG1 or ACSL3 or ACSBG2 or SLC27A2 or ACSL1 or ACSL6 or ACSL5 or MEIKIN. PMID 9784915. Closed in the default model.
- 10,11-dihydro-LTB4-CoA + AMP + PPi → 10,11-dihydro-LTB4 + ATP + CoA in the endoplasmic reticulum. MAR01265 (EC 6.2.1.3), encoded by ACSL4 or ACSBG1 or ACSL3 or ACSBG2 or SLC27A2 or ACSL1 or ACSL6 or ACSL5 or MEIKIN. PMID 9784915. Closed in the default model.
- 10,11-dihydro-LTB4 + H+ + NADPH + O2 → 20-OH-10,11-dihydro-LTB4 + H2O + NADP+ in the endoplasmic reticulum. MAR01235 (EC 1.14.13.30), encoded by CYP4F11 or CYP4F22 or CYP4F2 or CYP4F8 or CYP4F3. PMID 9862787, 8244977. Closed in the default model.
- 20-OH-10,11-dihydro-LTB4 + H+ + NADPH + O2 → 10,11-dihydro-20-dihydroxy-LTB4 + H2O + NADP+ in the endoplasmic reticulum. MAR01237 (EC 1.14.13.30), encoded by CYP4F11 or CYP4F22 or CYP4F2 or CYP4F8 or CYP4F3. PMID 9862787, 8244977. Closed in the default model.
- 10,11-dihydro-20-dihydroxy-LTB4 + H+ + NADPH + O2 → 10,11-dihydro-20-trihydroxy-LTB4 + H2O + NADP+ in the endoplasmic reticulum. MAR01239 (EC 1.14.13.30), encoded by CYP4F11 or CYP4F22 or CYP4F2 or CYP4F8 or CYP4F3. PMID 9862787, 8244977. Closed in the default model.
- 10,11-dihydro-LTB4-CoA + AMP + PPi → 10,11-dihydro-LTB4 + ATP + CoA in the peroxisome. MAR01266 (EC 6.2.1.3), encoded by ACSL4 or ACSBG1 or ACSL3 or ACSBG2 or SLC27A2 or ACSL1 or ACSL6 or ACSL5 or MEIKIN. PMID 9784915. Closed in the default model.
- 10,11-dihydro-LTB4-CoA + O2 → 5(S),12(R)-dihydroxy-eicosa-2,8-trans-6,14-cis-tetraenoyl-CoA + H2O2 in the mitochondria. MAR01270 (EC 1.3.3.6), encoded by ACOX3 or ACOX1. PMID 11368003, 9862787.
- 5(S),12(R)-dihydroxy-eicosa-2,8-trans-6,14-cis-tetraenoyl-CoA + H2O → 3(S),5(S),12(R)-trihydroxy-eicosa-8-trans-6,14-cis-trienoyl-CoA in the mitochondria. MAR01272 (EC 4.2.1.17), encoded by HADHA and EHHADH and ECHS1. PMID 11368003, 9862787.
- 3(S),5(S),12(R)-trihydroxy-eicosa-8-trans-6,14-cis-trienoyl-CoA + NAD+ → 3-oxo-5(S),12(R)-dihydroxy-eicosa-8-trans-6,14-cis-trienoyl-CoA + H+ + NADH in the mitochondria. MAR01274 (EC 1.1.1.35, 1.1.1.211), encoded by HSD17B10 and HADHA and HADH. PMID 11368003, 9862787.
- 3-oxo-5(S),12(R)-dihydroxy-eicosa-8-trans-6,14-cis-trienoyl-CoA + CoA → 3(S),10(R)-OH-octadeca-6-trans-4,12-cis-trienoyl-CoA + acetyl-CoA in the mitochondria. MAR01276 (EC 2.3.1.16, 1.1.1.211), encoded by HADHA and HADHB and ACAA2. PMID 9862787, 11368003.
- 3(S),10(R)-OH-octadeca-6-trans-4,12-cis-trienoyl-CoA + H2O → 3(S),10(R)-OH-octadeca-6-trans-4,12-cis-trienoate + CoA + H+ in the mitochondria. MAR01278 (EC 3.1.2.2), encoded by ACOT7 or ACOT2 or BAAT or ACOT4 or ACOT1 or ACOT6. PMID 11673457.
- 10,11-dihydro-LTB4-CoA + O2 → 5(S),12(R)-dihydroxy-eicosa-2,8-trans-6,14-cis-tetraenoyl-CoA + H2O2 in the peroxisome. MAR01271 (EC 1.3.3.6), encoded by ACOX3 or ACOX1. PMID 11368003, 9862787.
- 5(S),12(R)-dihydroxy-eicosa-2,8-trans-6,14-cis-tetraenoyl-CoA + H2O → 3(S),5(S),12(R)-trihydroxy-eicosa-8-trans-6,14-cis-trienoyl-CoA in the peroxisome. MAR01273 (EC 4.2.1.17), encoded by HADHA and EHHADH and ECI1 and ECI2. PMID 11368003, 9862787.
- 3(S),5(S),12(R)-trihydroxy-eicosa-8-trans-6,14-cis-trienoyl-CoA + NAD+ → 3-oxo-5(S),12(R)-dihydroxy-eicosa-8-trans-6,14-cis-trienoyl-CoA + H+ + NADH in the peroxisome. MAR01275 (EC 1.1.1.35, 1.1.1.211), encoded by ACAA1 and EHHADH and HSD17B4. PMID 11368003, 9862787.
- 3-oxo-5(S),12(R)-dihydroxy-eicosa-8-trans-6,14-cis-trienoyl-CoA + CoA → 3(S),10(R)-OH-octadeca-6-trans-4,12-cis-trienoyl-CoA + acetyl-CoA in the peroxisome. MAR01277 (EC 2.3.1.16), encoded by ACAA1 and MYO5B. PMID 9862787, 11368003.
- 3(S),10(R)-OH-octadeca-6-trans-4,12-cis-trienoyl-CoA + H2O → 3(S),10(R)-OH-octadeca-6-trans-4,12-cis-trienoate + CoA + H+ in the peroxisome. MAR01279 (EC 3.1.2.2), encoded by ACOT7 or ACOT2 or BAAT or ACOT4 or ACOT1 or ACOT6. PMID 11673457.
- 10,11-dihydro-12-epi-LTB4 + NADP+ → 10,11-dihydro-12-oxo-LTB4 + H+ + NADPH in the cytosol. MAR01280 (EC 1.1.1.184), encoded by DHRS4 or CBR1 or CBR3. Closed in the default model.
- 10,11-dihydro-12-epi-LTB4 + NADP+ → 10,11-dihydro-12-oxo-LTB4 + H+ + NADPH in the mitochondria. MAR01281 (EC 1.1.1.184), encoded by DHRS4 or CBR1 or CBR3. Closed in the default model.
- 10,11-dihydro-12-epi-LTB4 → 10,11-dihydro-LTB4 in the cytosol. MAR01285, no gene assigned. PMID 9862787, 8244977. Closed in the default model.
- H+ + leukotriene E4 + NADPH + O2 → 20-hydroxy-LTE4 + H2O + NADP+ in the peroxisome. MAR01287 (EC 1.14.13.34), no gene assigned. PMID 12054595.
- 20-hydroxy-LTE4 + NAD+ → 20-oxo-LTE4 + H+ + NADH in the peroxisome. MAR01288 (EC 1.1.1.1), encoded by ADHFE1 or ADH6 or ADH1A or ADH7 or ADH1B or ADH5 or ADH4 or ADH1C. PMID 12054595.
- 20-oxo-LTE4 + H2O + NAD+ → 20-COOH-LTE4 + 2 H+ + NADH in the peroxisome. MAR01289 (EC 1.2.1.3), encoded by ALDH3A2 or ALDH2 or ALDH1B1 or ALDH9A1 or ALDH7A1. PMID 12054595.
- 20-COOH-LTE4-CoA + AMP + PPi ⇌ 20-COOH-LTE4 + ATP + CoA in the peroxisome. MAR01290 (EC 6.2.1.3), encoded by ACSL4 or ACSBG1 or ACSL3 or ACSBG2 or SLC27A2 or ACSL1 or ACSL6 or ACSL5 or MEIKIN. PMID 9784915.
- 20-COOH-LTE4-CoA + O2 → (18E)-20-oxo-20-CoA-LTE4 + H2O2 in the peroxisome. MAR01291 (EC 1.3.3.6), encoded by ACOX3 or ACOX1. PMID 12054595.
- (18E)-20-oxo-20-CoA-LTE4 + H2O → 18(R)-hydroxy-20-oxo-20-CoA-LTE4 in the peroxisome. MAR01292 (EC 4.2.1.17), encoded by HADHA and EHHADH and ECI1 and ECI2. PMID 12054595.
- 18(R)-hydroxy-20-oxo-20-CoA-LTE4 + NAD+ → 20-COOH-18-oxo-LTE4-CoA + H+ + NADH in the peroxisome. MAR01293 (EC 1.1.1.35, 1.1.1.211), encoded by ACAA1 and EHHADH and HSD17B4. PMID 12054595, 12054595.
- 20-COOH-18-oxo-LTE4-CoA + CoA → acetyl-CoA + omega-COOH-dinor-LTE4-CoA in the peroxisome. MAR01294 (EC 2.3.1.16), encoded by ACAA1 and MYO5B. PMID 12054595.
- 18-COOH-LTE4 + CoA + H+ ⇌ H2O + omega-COOH-dinor-LTE4-CoA in the peroxisome. MAR01295 (EC 3.1.2.2), encoded by ACOT7 or ACOT2 or BAAT or ACOT4 or ACOT1 or ACOT6. PMID 11673457.
- O2 + omega-COOH-dinor-LTE4-CoA → 18-COOH-(16E)-dinor-LTE5-CoA + H2O2 in the peroxisome. MAR01296 (EC 1.3.3.6), encoded by ACAA1 or ACOX3 or ACOX1 or ACOX2. PMID 12054595.
- 18-COOH-(15E)-dinor-LTE4-CoA + NADP+ ⇌ 18-COOH-(16E)-dinor-LTE5-CoA + H+ + NADPH in the peroxisome. MAR01297 (EC 1.3.1.34), encoded by DECR1 or DECR2. PMID 12054595.
- 16e-18-oxo-18-CoA-dinor-LTE4 ⇌ 18-COOH-(15E)-dinor-LTE4-CoA in the peroxisome. MAR01298 (EC 5.3.3.8), encoded by HADHA and EHHADH and ECI1 and ECI2. PMID 12054595.
- 16e-18-oxo-18-CoA-dinor-LTE4 + H2O → 16(S)-hydroxy-18-oxo-18-CoA-LTE4 in the peroxisome. MAR01299 (EC 4.2.1.17), encoded by HADHA and EHHADH and ECI1 and ECI2. PMID 12054595.
- 16(S)-hydroxy-18-oxo-18-CoA-LTE4 + NAD+ → 16,18-oxo-18-CoA-dinor-LTE4 + H+ + NADH in the peroxisome. MAR01300 (EC 1.1.1.35, 1.1.1.211), encoded by ACAA1 and EHHADH and HSD17B4. PMID 12054595, 12054595.
- 16e-18-oxo-18-CoA-dinor-LTE4 + CoA + H2O → acetyl-CoA + 5 H+ + omega-COOH-tetranor-LTE3-CoA in the peroxisome. MAR01301 (EC 2.3.1.16), encoded by ACAA1 and MYO5B.
- 3 H+ + O2 + omega-COOH-tetranor-LTE3-CoA → (13E)-tetranor-16-oxo-16-CoA-LTE4 + H2O2 in the peroxisome. MAR01303 (EC 1.3.3.6), encoded by ACOX3 or ACOX1.
- (13E)-tetranor-16-oxo-16-CoA-LTE4 + H2O → (13E)-tetranor-16-carboxy-LTE4 + CoA + H+ in the peroxisome. MAR01304 (EC 3.1.2.2), encoded by ACOT7 or ACOT2 or BAAT or ACOT4 or ACOT1 or ACOT6. PMID 11673457.

Genes: LTA4H, RNPEP, LTC4S, GGT5, GGT1, GGTLC2, GGT7, GGT2P, GGTLC1, GGT6, DPEP1, DPEP3, DPEP2, ZDHHC6, HHAT, LPCAT2, NAT14, SH3GLB1, ZDHHC8, PNPLA3, NAA10, PORCN, ZDHHC15, PLA2G15, ZDHHC2, YKT6, NAT9, NAA40, LPCAT3, NAA50, NAA60, LPGAT1, MBOAT7, PLAAT2, NAT10, ZDHHC4, ESCO1, MBOAT2, NAT8, LIPT1, LPCAT1, ZDHHC7, ZDHHC5, ZDHHC1, ZDHHC12, ZDHHC3, ZDHHC19, NAT16, ZDHHC16, ESCO2, MBOAT1, LCLAT1, NAA20, ZDHHC24, ZDHHC14, ZDHHC21, LPCAT4, ZDHHC13, ZDHHC22, MBOAT4, ZDHHC20, DGAT2L6, ZDHHC23, SATL1, ZDHHC17, ZDHHC9, ZDHHC11, GLYATL3, ZDHHC18, ZDHHC11B, NAA80, ALOX5, ALOX12, HPGD, HSD17B14, HSD3B7, DHRS2, HTATIP2, RDH10, MDH1B, RDH12, CBR4, CTBP1, RDH13, BDH2, HSD11B1L, SDR9C7, SDR16C5, HSD11B2, SDR42E2, SDR42E1, WWOX, AKR1C1, ADH5, AKR1B10, HSD17B11, AKR1C4, HSD17B8, AKR1B15, RDH14, DHRS4, CBR1, CBR3, CYP4F11, CYP4F22, CYP4F2, CYP4F8, CYP4F3, MGST1, GSTO2, GSTP1, MGST2, GSTT2, GSTZ1, GSTT2B, GSTM1, GSTM5, GSTM3, MGST3, PTGES, GSTO1, HPGDS, GSTM4, GSTA4, GSTA3, GSTA5, GSTK1, GSTM2, GSTA1, GSTA2, ADHFE1, ADH6, ADH1A, ADH7, ADH1B, ADH4, ADH1C, ALDH3A2, ALDH2, ALDH1B1, ALDH9A1, ALDH7A1, CYP3A43, CYP2D6, CYP3A5, CYP2C18, CYP2E1, CYP2J2, CYP19A1, CYP1B1, CYP2C9, CYP2C8, CYP1A1, CYP1A2, CYP4B1, CYP2U1, CYP3A4, CYP3A7, CYP2S1, CYP4Z1, CYP4F12, CYP4X1, CYP2B6, CYP2F1, CYP2A13, CYP2A7, CYP2A6, CYP3A7-CYP3A51P, CYP2C19, ACSL4, ACSBG1, ACSL3, ACSBG2, SLC27A2, ACSL1, ACSL6, ACSL5, MEIKIN, ACOX3, ACOX1, HADHA, EHHADH, ECHS1, ECI1, ECI2, HSD17B10, HADH, ACAA1, HSD17B4, HADHB, ACAA2, MYO5B, ACOT7, ACOT2, BAAT, ACOT4, ACOT1, ACOT6, PTGR1, HSD17B12, TECRL, ACOX2, DECR1, DECR2, GGTLC3